Glycine, serine and threonine metabolism in Helicobacter pylori HUP-B14
Subsystem of Path2Models BMID000000142666, a genome-scale metabolic model of Helicobacter pylori HUP-B14. It holds 15 reactions and 13 genes.
The model assigns no subsystems; reactions are grouped by the KEGG pathway of their KEGG reaction, so a group may be only a fragment of its pathway. Arrows are two-way because the pipeline did not curate directions.

1. 3-Phospho-D-glycerate:NAD+ 2-oxidoreductase, EC 1.1.1.95
   H(+) + NADH(2-) + 3-phospho-hydroxypyruvate ⇌ 3-phospho-D-glycerate + NAD(+)  (intracellular)
   Genes: HPB14_04920
   KEGG R01513

2. 2-Phospho-D-glycerate 2,3-phosphomutase, EC 5.4.2.1, 5.4.2.4
   3-phospho-D-glycerate ⇌ 2-phospho-D-glycerate  (intracellular)
   Genes: HPB14_04735
   KEGG R01518

3. L-Homoserine:NAD+ oxidoreductase, EC 1.1.1.3
   H(+) + NADH(2-) + L-aspartate 4-semialdehyde ⇌ L-homoserine zwitterion + NAD(+)  (intracellular)
   Genes: HPB14_02550
   KEGG R01773

4. ATP:L-homoserine O-phosphotransferase, EC 2.7.1.39
   H(+) + O-phosphonato-L-homoserine(2-) + ADP ⇌ ATP + L-homoserine zwitterion  (intracellular)
   Genes: HPB14_01935
   KEGG R01771

5. L-homoserine:NADP+ oxidoreductase, EC 1.1.1.3
   H(+) + L-aspartate 4-semialdehyde + NADPH ⇌ L-homoserine zwitterion + NADP(+)  (intracellular)
   Genes: HPB14_02550
   KEGG R01775

6. L-Aspartate-4-semialdehyde:NADP+ oxidoreductase (phosphorylating), EC 1.2.1.11
   H(+) + 4-phosphonato-L-aspartic acid(2-) + NADPH ⇌ L-aspartate 4-semialdehyde + NADP(+) + phosphate  (intracellular)
   Genes: HPB14_05630
   KEGG R02291

7. ATP:L-aspartate 4-phosphotransferase, EC 2.7.2.4
   ATP + L-aspartate(1-) ⇌ 4-phosphonato-L-aspartic acid(2-) + ADP  (intracellular)
   Genes: HPB14_05830
   KEGG R00480

8. O-phospho-L-serine phosphohydrolase, EC 3.1.3.2, 3.1.3.26, 3.1.3.3, 3.1.3.8
   H2O + O-phospho-L-serine ⇌ L-serine + phosphate  (intracellular)
   Genes: HPB14_03410
   KEGG R00582

9. 5,10-Methylenetetrahydrofolate:glycine hydroxymethyltransferase, EC 2.1.2.1
   (6R)-5,10-methylenetetrahydrofolate + H2O + glycine ⇌ L-serine + (6S)-5,6,7,8-tetrahydrofolate  (intracellular)
   Genes: HPB14_00885
   KEGG R00945

10. L-serine ammonia-lyase, EC 4.2.1.13, 4.3.1.15, 4.3.1.17, 4.3.1.19
   NH4(+) + pyruvate ⇌ L-serine  (intracellular)
   Genes: HPB14_00630
   KEGG R00220

11. CDP-diacylglycerol:L-serine 3-phosphatidyltransferase, EC 2.7.8.8
   H(+) + CMP + 3-sn-phosphatidyl-L-serine ⇌ a CDP-diacylglycerol + L-serine  (intracellular)
   Genes: HPB14_01830
   KEGG R01800

12. L-serine hydro-lyase [adding 1-C-(indol-3-yl)glycerol 3-phosphate; L-tryptophan and glyceraldehyde-3-phosphate-forming], EC 4.2.1.20
   H2O + D-glyceraldehyde 3-phosphate + L-tryptophan zwitterion ⇌ L-serine + (1S,2R)-1-C-(indol-3-yl)glycerol 3-phosphate(2-)  (intracellular)
   Genes: HPB14_06155 or HPB14_06160
   KEGG R02722

13. L-Serine:glyoxylate aminotransferase, EC 2.6.1.45
   L-serine + glyoxylate ⇌ glycine + 3-hydroxypyruvate  (intracellular)
   Genes: HPB14_00885
   KEGG R00588

14. S-aminomethyldihydrolipoylprotein:(6S)-tetrahydrofolate aminomethyltransferase (ammonia-forming), EC 2.1.2.10
   NH4(+) + dihydrolipoylprotein + (6R)-5,10-methylenetetrahydrofolate ⇌ (6S)-5,6,7,8-tetrahydrofolate + S(8)-aminomethyldihydrolipoylprotein  (intracellular)
   Genes: HPB14_00885
   KEGG R04125

15. O-phospho-L-homoserine phosphate-lyase (adding water;L-threonine-forming), EC 4.2.3.1, 4.2.99.2
   O-phosphonato-L-homoserine(2-) + H2O ⇌ L-threonine zwitterion + phosphate  (intracellular)
   Genes: HPB14_00480
   KEGG R01466